# Glycerophospholipid metabolism - Clostridium acetobutylicum DSM 1731
KEGG pathway cae00564
Organism: Clostridium acetobutylicum DSM 1731 (Prokaryotes > Bacteria > Clostridia > Clostridium)
Derived from the reference map by orthology, which does not show that the pathway is active here.
Class: Metabolism > Lipid metabolism

[Phosphatidylethanolamine (PE) biosynthesis, PA => PS => PE (module M00093, complete in this genome)]
(1) Phosphatidate => CDP-diacylglycerol. CTP + Phosphatidate <=> Diphosphate + CDP-diacylglycerol (R01799, EC 2.7.7.41). Catalysed by phosphatidate cytidylyltransferase: cdsA (SMB_G1817).
(2) CDP-diacylglycerol => Phosphatidylserine. CDP-diacylglycerol + L-Serine <=> CMP + Phosphatidylserine (R01800, EC 2.7.8.8). Catalysed by CDP-diacylglycerol---serine O-phosphatidyltransferase: pssA (SMB_G0690), SMB_G0814.
(3) Phosphatidylserine => Phosphatidylethanolamine. Phosphatidylserine <=> Phosphatidylethanolamine + CO2 (R02055, EC 4.1.1.65). Catalysed by phosphatidylserine decarboxylase: psd1 (SMB_G0031), psd (SMB_G0815).

[Further reactions]
* 1,2-Diacyl-sn-glycerol => Phosphatidate. ATP + 1,2-Diacyl-sn-glycerol <=> ADP + Phosphatidate (R02240, EC 2.7.1.107). Catalysed by diacylglycerol kinase (ATP): dgkA_pgpB (SMB_G1315).
* Phosphatidylcholine => Choline phosphate + 1,2-Diacyl-sn-glycerol. Phosphatidylcholine + H2O <=> 1,2-Diacyl-sn-glycerol + Choline phosphate (R01312, EC 3.1.4.3). Catalysed by phospholipase C: SMB_G1037, phlc (SMB_P146).
* sn-Glycero-3-phosphocholine => sn-Glycerol 3-phosphate + Choline. sn-Glycero-3-phosphocholine + H2O <=> Choline + sn-Glycerol 3-phosphate (R01030, EC 3.1.4.46). Catalysed by glycerophosphoryl diester phosphodiesterase: SMB_G0439, SMB_P014.
* sn-Glycerol 3-phosphate <=> Glycerone phosphate. sn-Glycerol 3-phosphate + NAD+ <=> Glycerone phosphate + NADH + H+ (R00842, EC 1.1.1.94). Catalysed by glycerol-3-phosphate dehydrogenase (NAD(P)+): gpsA (SMB_G1737).
* 1-Acyl-sn-glycerol 3-phosphate => Phosphatidate. Phosphatidate + CoA <=> 1-Acyl-sn-glycerol 3-phosphate + Acyl-CoA (R02241, EC 2.3.1.51). Catalysed by 1-acyl-sn-glycerol-3-phosphate acyltransferase: SMB_G0702, plsC (SMB_G0982).
* Glycerone phosphate => sn-Glycerol 1-phosphate. sn-Glycerol 1-phosphate + NAD+ <=> Glycerone phosphate + NADH + H+ (R05679, EC 1.1.1.261). Catalysed by glycerol-1-phosphate dehydrogenase [NAD(P)+]: SMB_G1651.
* Glycerone phosphate => sn-Glycerol 1-phosphate. sn-Glycerol 1-phosphate + NADP+ <=> Glycerone phosphate + NADPH + H+ (R05680, EC 1.1.1.261). Catalysed by glycerol-1-phosphate dehydrogenase [NAD(P)+]: SMB_G1651.
* sn-Glycerol 3-phosphate <=> Glycerone phosphate. sn-Glycerol 3-phosphate + NADP+ <=> Glycerone phosphate + NADPH + H+ (R00844, EC 1.1.1.94). Catalysed by glycerol-3-phosphate dehydrogenase (NAD(P)+): gpsA.
* sn-Glycerol 3-phosphate <=> Glycerone phosphate. sn-Glycerol 3-phosphate + FAD <=> Glycerone phosphate + FADH2 (R00848, EC 1.1.5.3). Catalysed by glycerol-3-phosphate dehydrogenase: glpA (SMB_G1345).
* sn-Glycerol 3-phosphate => 1-Acyl-sn-glycerol 3-phosphate. Acyl phosphate + sn-Glycerol 3-phosphate <=> 1-Acyl-sn-glycerol 3-phosphate + Orthophosphate (R12241, EC 2.3.1.275). Catalysed by acyl phosphate:glycerol-3-phosphate acyltransferase: plsY (SMB_G2535).
* Phosphatidylethanolamine => Ethanolamine phosphate + 1,2-Diacyl-sn-glycerol. Phosphatidylethanolamine + H2O <=> 1,2-Diacyl-sn-glycerol + Ethanolamine phosphate (R02052, EC 3.1.4.3). Catalysed by phospholipase C: SMB_G1037, phlc.
* Ethanolamine <=> Acetaldehyde. Ethanolamine <=> Acetaldehyde + Ammonia (R00749, EC 4.3.1.7). Catalysed by ethanolamine ammonia-lyase large subunit: SMB_G2753; ethanolamine ammonia-lyase small subunit: eutC (SMB_G2752).
* sn-Glycero-3-phosphoethanolamine => Ethanolamine + sn-Glycerol 3-phosphate. sn-Glycero-3-phosphoethanolamine + H2O <=> Ethanolamine + sn-Glycerol 3-phosphate (R01470, EC 3.1.4.46). Catalysed by glycerophosphoryl diester phosphodiesterase: SMB_G0439, SMB_P014.
* CDP-diacylglycerol => Phosphatidylglycerophosphate. CDP-diacylglycerol + sn-Glycerol 3-phosphate <=> CMP + Phosphatidylglycerophosphate (R01801, EC 2.7.8.5). Catalysed by CDP-diacylglycerol---glycerol-3-phosphate 3-phosphatidyltransferase: pgsA (SMB_G1839), SMB_G2055.
* Phosphatidylglycerol => 1,2-Diacyl-sn-glycerol + 1,2-Diacyl-sn-glycerol. Phosphatidylglycerol + H2O <=> 1,2-Diacyl-sn-glycerol + sn-Glycerol 3-phosphate (R02027, EC 3.1.4.3). Catalysed by phospholipase C: SMB_G1037, phlc.
* CDP-diacylglycerol + Phosphatidylglycerol => Cardiolipin. Phosphatidylglycerol + CDP-diacylglycerol <=> Cardiolipin + CMP (R02030, EC 2.7.8.41). Catalysed by cardiolipin synthase (CMP-forming): pgsA (SMB_G3637).
* Phosphatidylglycerol => Cardiolipin. 2 Phosphatidylglycerol <=> Cardiolipin + Glycerol (R07390, EC 2.7.8.-). Catalysed by cardiolipin synthase A/B: cls (SMB_G3353).

[Other genes on the map]
* pldB (SMB_G2279): lysophospholipase L2 PLDB [K01048; EC 3.1.1.5]

[Modules complete in this genome]
* Phosphatidylethanolamine (PE) biosynthesis, PA => PS => PE (M00093)
